One subsystem of SRR9275203.asm1 (Gibbons-Lab/2021_microbiome_course_data), a genome-scale metabolic model of an organism or community that the file does not name: 12 reactions and 17 genes.
The model file names no subsystems; reactions are grouped by the subsystem or pathway that their identifiers have in BiGG, VMH, KEGG or MetaCyc, so a group may be only a fragment of its pathway.

1. L-arginine transport via ABC system, EC 3.6.3.21
   L-Arginine [extracellular space] + ATP [cytosol] + H2O [cytosol] => ADP [cytosol] + L-Arginine [cytosol] + H+ [cytosol] + Phosphate [cytosol]
   Genes: k141_38_196 or k141_38_92 or k141_38_93 or k141_48_41 or (k141_38_92 and k141_38_93) or (k141_38_90 and k141_38_92 and k141_38_93)

2. L-asparagine transport via ABC system
   L-Asparagine [extracellular space] + ATP [cytosol] + H2O [cytosol] => ADP [cytosol] + L-Asparagine [cytosol] + H+ [cytosol] + Phosphate [cytosol]
   Genes: k141_38_196 or k141_38_92 or k141_38_93 or k141_48_41

3. Glycine transport via ABC system
   ATP [cytosol] + Glycine [extracellular space] + H2O [cytosol] => ADP [cytosol] + Glycine [cytosol] + H+ [cytosol] + Phosphate [cytosol]
   Genes: k141_38_196 or k141_38_92 or k141_38_93 or k141_48_41

4. L-lysine transport via ABC system, EC 3.6.3.21
   ATP [cytosol] + H2O [cytosol] + L-Lysine [extracellular space] => ADP [cytosol] + H+ [cytosol] + L-Lysine [cytosol] + Phosphate [cytosol]
   Genes: k141_38_166 or k141_38_196 or k141_38_92 or k141_38_93 or k141_48_41

5. NAabc
   ATP [cytosol] + H2O [cytosol] + Sodium [extracellular space] => ADP [cytosol] + H+ [cytosol] + Sodium [cytosol] + Phosphate [cytosol]
   Genes: k141_52_78 or k141_52_89 or k141_74_63

6. NO3abc
   ATP [cytosol] + H2O [cytosol] + Nitrate [extracellular space] => ADP [cytosol] + H+ [cytosol] + Nitrate [cytosol] + Phosphate [cytosol]
   Genes: k141_52_224

7. PHEabc
   ATP [cytosol] + H2O [cytosol] + L-Phenylalanine [extracellular space] => ADP [cytosol] + H+ [cytosol] + L-Phenylalanine [cytosol] + Phosphate [cytosol]
   Genes: k141_38_196 or k141_38_92 or k141_38_93 or k141_48_41

8. Raffinose transport via ABC system (import)
   ATP [cytosol] + H2O [cytosol] + Raffinose [extracellular space] => ADP [cytosol] + H+ [cytosol] + Phosphate [cytosol] + Raffinose [cytosol]
   Genes: k141_26_46 and k141_26_47

9. L-serine transport via ABC system
   ATP [cytosol] + H2O [cytosol] + L-Serine [extracellular space] => ADP [cytosol] + H+ [cytosol] + Phosphate [cytosol] + L-Serine [cytosol]
   Genes: k141_38_196 or k141_38_92 or k141_38_93 or k141_48_41

10. L-threonine transport via ABC system
   ATP [cytosol] + H2O [cytosol] + L-Threonine [extracellular space] => ADP [cytosol] + H+ [cytosol] + Phosphate [cytosol] + L-Threonine [cytosol]
   Genes: k141_38_196 or k141_38_92 or k141_38_93 or k141_48_41 or (k141_38_224 and k141_38_225 and k141_38_226 and k141_38_227 and k141_38_228)

11. TRPabc
   ATP [cytosol] + H2O [cytosol] + L-Tryptophan [extracellular space] => ADP [cytosol] + H+ [cytosol] + Phosphate [cytosol] + L-Tryptophan [cytosol]
   Genes: k141_38_196 or k141_38_92 or k141_38_93 or k141_48_41

12. TYRabc
   ATP [cytosol] + H2O [cytosol] + L-Tyrosine [extracellular space] => ADP [cytosol] + H+ [cytosol] + Phosphate [cytosol] + L-Tyrosine [cytosol]
   Genes: k141_38_196 or k141_38_92 or k141_38_93 or k141_48_41

Subsystem: ATP-driven transport